AGORA2 Bacillus cereus m1293: O-glycan degradation
Organism: Bacillus cereus m1293
5 reactions and 3 genes.

1. GD1b synthase
   CMP-N-acetyl-beta-neuraminate(2-) + ganglioside GM1 ⇌ CMP + GD1b + H+  (cytosol)
   Genes: BCERE0001_RS19710

2. GD2 synthase
   N-Acetyl-D-galactosaminyl-1,4-beta-N-acetylneuraminyl-2,3-alpha-D- galactosyl-1,4-beta-D-glucosylceramide + CMP-N-acetyl-beta-neuraminate(2-) ⇌ CMP + GD2 + H+  (cytosol)
   Genes: BCERE0001_RS19710

3. GQ1 synthase
   CMP-N-acetyl-beta-neuraminate(2-) + GT1a ⇌ CMP + GQ1 + H+  (cytosol)
   Genes: BCERE0001_RS19710

4. GT1b synthase
   CMP-N-acetyl-beta-neuraminate(2-) + N-acetylneuraminosyl-D-galactosyl-N-acetyl-D-galactosaminyl-(N-acetylneuraminosyl)-D-galactosyl-D-glucosylceramide dianion ⇌ CMP + GT1b + H+  (cytosol)
   Genes: BCERE0001_RS19710

5. Sialidase, Cytosol (Neu2)
   GT1b + H2O → N-acetylneuraminate + GD1b  (cytosol)
   Genes: BCERE0001_RS26740 or BCERE0001_RS04520
   MetaNetX MNXR85310

Genes: BCERE0001_RS19710, BCERE0001_RS26740, BCERE0001_RS04520